A KEGG organism pathway
Organism: Chlamydia trachomatis RC-F/69 (Prokaryotes > Bacteria > Chlamydiota > Chlamydia)
Derived from the reference map by orthology, which does not show that the pathway is active here.

## Reaction sequence 1
(1) beta-D-Glucose 6-phosphate <=> D-Glucono-1,5-lactone 6-phosphate. beta-D-Glucose 6-phosphate + NADP+ <=> D-Glucono-1,5-lactone 6-phosphate + NADPH + H+ (R02736, EC 1.1.1.363, 1.1.1.49). Catalysed by glucose-6-phosphate 1-dehydrogenase: CTRC69_00975. Alternatively: beta-D-Glucose 6-phosphate + NAD+ <=> D-Glucono-1,5-lactone 6-phosphate + NADH + H+ (R10907, EC 1.1.1.363). Catalysed by glucose-6-phosphate 1-dehydrogenase: CTRC69_00975.
(2) D-Glucono-1,5-lactone 6-phosphate <=> 6-Phospho-D-gluconate. D-Glucono-1,5-lactone 6-phosphate + H2O <=> 6-Phospho-D-gluconate (R02035, EC 3.1.1.31). Catalysed by 6-phosphogluconolactonase: CTRC69_00980.
(3) 6-Phospho-D-gluconate <=> D-Ribulose 5-phosphate. 6-Phospho-D-gluconate + NADP+ <=> D-Ribulose 5-phosphate + CO2 + NADPH + H+ (R01528, EC 1.1.1.44). Catalysed by 6-phosphogluconate dehydrogenase: CTRC69_00335. Alternatively: 6-Phospho-D-gluconate + NAD+ <=> D-Ribulose 5-phosphate + CO2 + NADH + H+ (R10221, EC 1.1.1.343). Catalysed by 6-phosphogluconate dehydrogenase: CTRC69_00335.
(4) D-Ribulose 5-phosphate <=> D-Xylulose 5-phosphate (R01529, EC 5.1.3.1). Catalysed by ribulose-phosphate 3-epimerase: CTRC69_00635.
(5) From the product of step 3: D-Ribulose 5-phosphate <=> D-Ribose 5-phosphate. D-Ribose 5-phosphate <=> D-Ribulose 5-phosphate (R01056, EC 5.3.1.6). Catalysed by ribose 5-phosphate isomerase A: CTRC69_01115.
(6) D-Ribose 5-phosphate + D-Xylulose 5-phosphate <=> Sedoheptulose 7-phosphate + D-Glyceraldehyde 3-phosphate. Sedoheptulose 7-phosphate + D-Glyceraldehyde 3-phosphate <=> D-Ribose 5-phosphate + D-Xylulose 5-phosphate (R01641, EC 2.2.1.1). Catalysed by transketolase: CTRC69_04005.
(7) Sedoheptulose 7-phosphate + D-Glyceraldehyde 3-phosphate <=> D-Erythrose 4-phosphate + D-Fructose 6-phosphate (R08575, EC 2.2.1.2). Catalysed by transaldolase: CTRC69_01625.
(8) D-Erythrose 4-phosphate + D-Xylulose 5-phosphate <=> D-Fructose 6-phosphate + D-Glyceraldehyde 3-phosphate. D-Fructose 6-phosphate + D-Glyceraldehyde 3-phosphate <=> D-Erythrose 4-phosphate + D-Xylulose 5-phosphate (R01067, EC 2.2.1.1). Catalysed by transketolase: CTRC69_04005.
(9) D-Fructose 6-phosphate <=> alpha-D-Glucose 6-phosphate. alpha-D-Glucose 6-phosphate <=> D-Fructose 6-phosphate (R13199, EC 5.3.1.9). Catalysed by glucose-6-phosphate isomerase: pgi (CTRC69_01995).
(10) alpha-D-Glucose 6-phosphate <=> beta-D-Glucose 6-phosphate (R02739, EC 5.3.1.9). Catalysed by glucose-6-phosphate isomerase: pgi.

## Reaction sequence 2 (genes listed for only part of it)
(1) CO2 + D-Ribulose 1,5-bisphosphate <=> 3-Phospho-D-glycerate. Reaction R00024. No gene is listed for this step.
(2) 3-Phospho-D-glycerate <=> 3-Phospho-D-glyceroyl phosphate. ATP + 3-Phospho-D-glycerate <=> ADP + 3-Phospho-D-glyceroyl phosphate (R01512, EC 2.7.2.3). Catalysed by phosphoglycerate kinase: pgk (CTRC69_03695).
(3) 3-Phospho-D-glyceroyl phosphate <=> D-Glyceraldehyde 3-phosphate. D-Glyceraldehyde 3-phosphate + Orthophosphate + NAD+ <=> 3-Phospho-D-glyceroyl phosphate + NADH + H+ (R01061, EC 1.2.1.12). Catalysed by glyceraldehyde 3-phosphate dehydrogenase (phosphorylating): CTRC69_02695.
(4) D-Glyceraldehyde 3-phosphate <=> Glycerone phosphate (R01015, EC 5.3.1.1). Catalysed by triosephosphate isomerase (TIM): tpiA (CTRC69_01720).
(5) D-Glyceraldehyde 3-phosphate + Glycerone phosphate <=> D-Fructose 1,6-bisphosphate. D-Fructose 1,6-bisphosphate <=> Glycerone phosphate + D-Glyceraldehyde 3-phosphate (R01068, EC 4.1.2.13). Catalysed by fructose-bisphosphate aldolase, class I: CTRC69_01125.
(6) D-Fructose 1,6-bisphosphate <=> D-Fructose 6-phosphate. Reaction R00762. No gene is listed for this step.
(7) D-Fructose 6-phosphate + D-Glyceraldehyde 3-phosphate <=> D-Erythrose 4-phosphate + D-Xylulose 5-phosphate. Reaction R01067 (CTRC69_04005), as in step 8 of reaction sequence 1.
(8) D-Erythrose 4-phosphate + Glycerone phosphate <=> Sedoheptulose 1,7-bisphosphate. Sedoheptulose 1,7-bisphosphate <=> Glycerone phosphate + D-Erythrose 4-phosphate (R01829, EC 4.1.2.13). Catalysed by fructose-bisphosphate aldolase, class I: CTRC69_01125.
(9) From the product of step 7: D-Erythrose 4-phosphate + D-Fructose 6-phosphate <=> Sedoheptulose 7-phosphate + D-Glyceraldehyde 3-phosphate. Reaction R08575 (CTRC69_01625), as in step 7 of reaction sequence 1.
(10) From the product of step 8: Sedoheptulose 1,7-bisphosphate <=> Sedoheptulose 7-phosphate. Reaction R01845. No gene is listed for this step.
(11) Sedoheptulose 7-phosphate + D-Glyceraldehyde 3-phosphate <=> D-Ribose 5-phosphate + D-Xylulose 5-phosphate. Reaction R01641 (CTRC69_04005), as in step 6 of reaction sequence 1.
(12) D-Ribose 5-phosphate <=> D-Ribulose 5-phosphate. Reaction R01056 (CTRC69_01115), as in step 5 of reaction sequence 1.
(13) From the product of step 11: D-Xylulose 5-phosphate <=> D-Ribulose 5-phosphate. Reaction R01529 (CTRC69_00635), as in step 4 of reaction sequence 1.
(14) D-Ribulose 5-phosphate <=> D-Ribulose 1,5-bisphosphate. Reaction R01523. No gene is listed for this step.

## Further reactions
* Acetyl-CoA <=> Malonyl-CoA. ATP + Acetyl-CoA + HCO3- <=> ADP + Orthophosphate + Malonyl-CoA (R00742, EC 6.4.1.2). Catalysed by acetyl-CoA carboxylase, biotin carboxylase subunit: CTRC69_00650; acetyl-CoA carboxylase carboxyl transferase subunit alpha: CTRC69_01385; acetyl-CoA carboxylase carboxyl transferase subunit beta: CTRC69_01530; acetyl-CoA carboxylase biotin carboxyl carrier protein: CTRC69_00645.
* Succinate <=> Fumarate. Quinone + Succinate <=> Hydroquinone + Fumarate (R02164, EC 1.3.5.1). Catalysed by succinate dehydrogenase iron-sulfur subunit: sdhB (CTRC69_03130); succinate dehydrogenase cytochrome b subunit: CTRC69_03145.
* Oxaloacetate <=> (S)-Malate. (S)-Malate + NAD+ <=> Oxaloacetate + NADH + H+ (R00342, EC 1.1.1.37). Catalysed by malate dehydrogenase: CTRC69_01985.
* Succinate <=> Succinyl-CoA. ATP + Succinate + CoA <=> ADP + Orthophosphate + Succinyl-CoA (R00405, EC 6.2.1.5). Catalysed by succinyl-CoA synthetase alpha subunit: CTRC69_04410; succinyl-CoA synthetase beta subunit: sucC (CTRC69_04405).
* Glycine <=> L-Serine. 5,10-Methylenetetrahydrofolate + Glycine + H2O <=> Tetrahydrofolate + L-Serine (R00945, EC 2.1.2.1). Catalysed by glycine hydroxymethyltransferase: CTRC69_02275.
* 2-Phospho-D-glycerate <=> Phosphoenolpyruvate. 2-Phospho-D-glycerate <=> Phosphoenolpyruvate + H2O (R00658, EC 4.2.1.11). Catalysed by enolase 1/2/3: eno (CTRC69_03110).
* 10-Formyltetrahydrofolate <=> 5,10-Methenyltetrahydrofolate. 5,10-Methenyltetrahydrofolate + H2O <=> 10-Formyltetrahydrofolate + H+ (R01655, EC 3.5.4.9). Catalysed by methylenetetrahydrofolate dehydrogenase (NADP+) / methenyltetrahydrofolate cyclohydrolase: CTRC69_00415.
* 5,10-Methenyltetrahydrofolate <=> 5,10-Methylenetetrahydrofolate. 5,10-Methylenetetrahydrofolate + NADP+ <=> 5,10-Methenyltetrahydrofolate + NADPH (R01220, EC 1.5.1.5). Catalysed by methylenetetrahydrofolate dehydrogenase (NADP+) / methenyltetrahydrofolate cyclohydrolase: CTRC69_00415.
* (2R)-3-Sulfolactate <=> 3-Sulfopyruvate. (2R)-3-Sulfolactate + NAD+ <=> 3-Sulfopyruvate + NADH + H+ (R07136, EC 1.1.1.37). Catalysed by malate dehydrogenase: CTRC69_01985.
* L-Aspartate <=> 4-Phospho-L-aspartate. ATP + L-Aspartate <=> ADP + 4-Phospho-L-aspartate (R00480, EC 2.7.2.4). Catalysed by aspartate kinase: CTRC69_01915.
* 4-Phospho-L-aspartate <=> L-Aspartate 4-semialdehyde. L-Aspartate 4-semialdehyde + Orthophosphate + NADP+ <=> 4-Phospho-L-aspartate + NADPH + H+ (R02291, EC 1.2.1.11). Catalysed by aspartate-semialdehyde dehydrogenase: CTRC69_01920.
* D-Fructose 6-phosphate <=> D-Fructose 1,6-bisphosphate. ATP + D-Fructose 6-phosphate <=> ADP + D-Fructose 1,6-bisphosphate (R00756, EC 2.7.1.11). Catalysed by 6-phosphofructokinase 1: CTRC69_01075.
* Sulfite <=> Hydrogen sulfide. Hydrogen sulfide + 3 NADP+ + 3 H2O <=> Sulfite + 3 NADPH + 3 H+ (R00858, EC 1.8.1.2). Catalysed by sulfite reductase (NADPH) flavoprotein alpha-component: CTRC69_02295.
* Pyruvate <=> Phosphoenolpyruvate. ATP + Pyruvate <=> ADP + Phosphoenolpyruvate (R00200, EC 2.7.1.40). Catalysed by pyruvate kinase: CTRC69_01745.
* Pyruvate <=> Acetyl-CoA. Pyruvate + CoA + NAD+ <=> Acetyl-CoA + CO2 + NADH + H+ (R00209, EC 1.2.1.104). Catalysed by pyruvate dehydrogenase E1 component subunit alpha: CTRC69_01280; pyruvate dehydrogenase E1 component subunit beta: CTRC69_01285; dihydrolipoyl dehydrogenase: CTRC69_02955; pyruvate dehydrogenase E2 component (dihydrolipoyllysine-residue acetyltransferase): CTRC69_01290.
* Oxaloacetate <=> Phosphoenolpyruvate. GTP + Oxaloacetate <=> GDP + Phosphoenolpyruvate + CO2 (R00431, EC 4.1.1.32). Catalysed by phosphoenolpyruvate carboxykinase (GTP): CTRC69_03785.
* Oxaloacetate <=> Phosphoenolpyruvate. ITP + Oxaloacetate <=> IDP + Phosphoenolpyruvate + CO2 (R00726, EC 4.1.1.32). Catalysed by phosphoenolpyruvate carboxykinase (GTP): CTRC69_03785.
* 2-Oxoglutarate <=> Succinyl-CoA. 2-Oxoglutarate + CoA + NAD+ <=> Succinyl-CoA + CO2 + NADH + H+ (R08549, EC 1.2.1.105). Catalysed by 2-oxoglutarate dehydrogenase E1 component: sucA (CTRC69_00290); dihydrolipoyl dehydrogenase: CTRC69_02955; 2-oxoglutarate dehydrogenase E2 component (dihydrolipoamide succinyltransferase): CTRC69_00295, CTRC69_02105.
* L-Glutamate <=> L-Glutamyl-tRNA(Glu). tRNA(Glu) + L-Glutamate + ATP <=> L-Glutamyl-tRNA(Glu) + Diphosphate + AMP (R05578, EC 6.1.1.17). Catalysed by glutamyl-tRNA synthetase: gltX (CTRC69_02355).
* L-Glutamyl-tRNA(Glu) <=> (S)-4-Amino-5-oxopentanoate. L-Glutamyl-tRNA(Glu) + NADPH + H+ <=> (S)-4-Amino-5-oxopentanoate + tRNA(Glu) + NADP+ (R04109, EC 1.2.1.70). Catalysed by glutamyl-tRNA reductase: hemA (CTRC69_03530).
* (S)-4-Amino-5-oxopentanoate <=> 5-Aminolevulinate. 5-Aminolevulinate <=> (S)-4-Amino-5-oxopentanoate (R02272, EC 5.4.3.8). Catalysed by glutamate-1-semialdehyde 2,1-aminomutase: CTRC69_01100.
* 5-Aminolevulinate <=> Porphobilinogen. 2 5-Aminolevulinate <=> Porphobilinogen + 2 H2O (R00036, EC 4.2.1.24). Catalysed by porphobilinogen synthase: CTRC69_03365.
* Porphobilinogen <=> Hydroxymethylbilane. 4 Porphobilinogen + H2O <=> Hydroxymethylbilane + 4 Ammonia (R00084, EC 2.5.1.61). Catalysed by hydroxymethylbilane synthase: CTRC69_01560.
* Hydroxymethylbilane <=> Uroporphyrinogen III. Hydroxymethylbilane <=> Uroporphyrinogen III + H2O (R03165, EC 4.2.1.75). Catalysed by uroporphyrinogen-III synthase: hemD (CTRC69_02285).
* D-Fructose 6-phosphate <=> D-Fructose 1,6-bisphosphate. Diphosphate + D-Fructose 6-phosphate <=> Orthophosphate + D-Fructose 1,6-bisphosphate (R00764, EC 2.7.1.90). Catalysed by diphosphate-dependent phosphofructokinase: CTRC69_01085.
* L-Serine <=> 5,10-Methylenetetrahydromethanopterin. L-Serine + 5,6,7,8-Tetrahydromethanopterin <=> 5,10-Methylenetetrahydromethanopterin + Glycine + H2O (R09099, EC 2.1.2.1). Catalysed by glycine hydroxymethyltransferase: CTRC69_02275.
* 2-Phospho-D-glycerate <=> 3-Phospho-D-glycerate (R01518, EC 5.4.2.11). Catalysed by 2,3-bisphosphoglycerate-dependent phosphoglycerate mutase: CTRC69_03850.
* alpha-D-Glucose 6-phosphate <=> beta-D-Fructose 6-phosphate (R02740, EC 5.3.1.9). Catalysed by glucose-6-phosphate isomerase: pgi.
* 4-Hydroxybenzoate <=> Phenol. 4-Hydroxybenzoate <=> Phenol + CO2 (R01238, EC 4.1.1.61). Catalysed by flavin prenyltransferase: CTRC69_01150; 4-hydroxybenzoate decarboxylase subunit C: CTRC69_00445.
* L-Aspartate 4-semialdehyde <=> (2S,4S)-4-Hydroxy-2,3,4,5-tetrahydrodipicolinate. L-Aspartate 4-semialdehyde + Pyruvate <=> (2S,4S)-4-Hydroxy-2,3,4,5-tetrahydrodipicolinate + H2O (R10147, EC 4.3.3.7). Catalysed by 4-hydroxy-tetrahydrodipicolinate synthase: CTRC69_01910.
* 3'-Phosphoadenylyl sulfate <=> Adenylyl sulfate. 3'-Phosphoadenylyl sulfate + H2O <=> Adenylyl sulfate + Orthophosphate (R00508, EC 3.1.3.7). Catalysed by 3'(2'), 5'-bisphosphate nucleotidase: CTRC69_04130.
* D-Fructose 1-phosphate <=> Glycerone phosphate. D-Fructose 1-phosphate <=> Glycerone phosphate + D-Glyceraldehyde (R02568, EC 4.1.2.13). Catalysed by fructose-bisphosphate aldolase, class I: CTRC69_01125.
* LL-2,6-Diaminoheptanedioate <=> meso-2,6-Diaminoheptanedioate (R02735, EC 5.1.1.7). Catalysed by diaminopimelate epimerase: dapF (CTRC69_02265).
* 2,3,4,5-Tetrahydrodipicolinate <=> (2S,4S)-4-Hydroxy-2,3,4,5-tetrahydrodipicolinate. 2,3,4,5-Tetrahydrodipicolinate + NAD+ + H2O <=> (2S,4S)-4-Hydroxy-2,3,4,5-tetrahydrodipicolinate + NADH + H+ (R04198, EC 1.17.1.8). Catalysed by 4-hydroxy-tetrahydrodipicolinate reductase: CTRC69_01925.
* 2,3,4,5-Tetrahydrodipicolinate <=> (2S,4S)-4-Hydroxy-2,3,4,5-tetrahydrodipicolinate. 2,3,4,5-Tetrahydrodipicolinate + NADP+ + H2O <=> (2S,4S)-4-Hydroxy-2,3,4,5-tetrahydrodipicolinate + NADPH + H+ (R04199, EC 1.17.1.8). Catalysed by 4-hydroxy-tetrahydrodipicolinate reductase: CTRC69_01925.

This pathway is Microbial metabolism in diverse environments - Chlamydia trachomatis RC-F/69.
KEGG pathway ctcf01120
Class: Pathway map

## Modules complete in this genome
* Pentose phosphate pathway (Pentose phosphate cycle) (M00004)
* Pentose phosphate pathway, oxidative phase, glucose-6P => ribulose-5P (M00006)
* Pentose phosphate pathway, non-oxidative phase, fructose-6P => ribose-5P (M00007)
